Pathway: Metabolic pathways - Chitinophaga pollutisoli (part 1 of 4)
KEGG pathway cpol01100
Organism: Chitinophaga pollutisoli (Prokaryotes > Bacteria > Bacteroidota > Chitinophaga)
The steps and any description are KEGG's general ones. This genome's genes are matched to them by orthology.
Only part of this genome's gene assignments is listed here.
Class: Pathway map

Fatty acid biosynthesis, elongation (module M00083, complete in this genome):
1. Acetyl-[acyl-carrier protein] + Malonyl-[acyl-carrier protein] <=> Acetoacetyl-[acp]. Acetyl-[acyl-carrier protein] + Malonyl-[acyl-carrier protein] <=> Acetoacetyl-[acp] + CO2 + Acyl-carrier protein (R04355, EC 2.3.1.179). Catalysed by 3-oxoacyl-[acyl-carrier-protein] synthase II: fabF (WJU16_10515), fabF (WJU16_15205).
2. Acetoacetyl-[acp] <=> (3R)-3-Hydroxybutanoyl-[acyl-carrier protein]. (3R)-3-Hydroxybutanoyl-[acyl-carrier protein] + NADP+ <=> Acetoacetyl-[acp] + NADPH + H+ (R04533, EC 1.1.1.100). Catalysed by 3-oxoacyl-[acyl-carrier protein] reductase: fabG (WJU16_19385).
3. (3R)-3-Hydroxybutanoyl-[acyl-carrier protein] <=> But-2-enoyl-[acyl-carrier protein]. (3R)-3-Hydroxybutanoyl-[acyl-carrier protein] <=> But-2-enoyl-[acyl-carrier protein] + H2O (R04428, EC 4.2.1.59). Catalysed by UDP-3-O-[3-hydroxymyristoyl] N-acetylglucosamine deacetylase / 3-hydroxyacyl-[acyl-carrier-protein] dehydratase: WJU16_16010.
4. But-2-enoyl-[acyl-carrier protein] <=> Butyryl-[acp]. Reaction R04429 or R04430.
5. Butyryl-[acp] + Malonyl-[acyl-carrier protein] <=> 3-Oxohexanoyl-[acp]. Butyryl-[acp] + Malonyl-[acyl-carrier protein] <=> 3-Oxohexanoyl-[acp] + CO2 + Acyl-carrier protein (R04952, EC 2.3.1.179). Catalysed by 3-oxoacyl-[acyl-carrier-protein] synthase II: fabF.
6. 3-Oxohexanoyl-[acp] <=> (3R)-3-Hydroxyhexanoyl-[acyl-carrier protein]. (3R)-3-Hydroxyhexanoyl-[acyl-carrier protein] + NADP+ <=> 3-Oxohexanoyl-[acp] + NADPH + H+ (R04953, EC 1.1.1.100). Catalysed by 3-oxoacyl-[acyl-carrier protein] reductase: fabG.
7. (3R)-3-Hydroxyhexanoyl-[acyl-carrier protein] <=> trans-Hex-2-enoyl-[acp]. (3R)-3-Hydroxyhexanoyl-[acyl-carrier protein] <=> trans-Hex-2-enoyl-[acp] + H2O (R04954, EC 4.2.1.59). Catalysed by UDP-3-O-[3-hydroxymyristoyl] N-acetylglucosamine deacetylase / 3-hydroxyacyl-[acyl-carrier-protein] dehydratase: WJU16_16010.
8. trans-Hex-2-enoyl-[acp] <=> Hexanoyl-[acp]. Reaction R04955 or R04956.
9. Hexanoyl-[acp] + Malonyl-[acyl-carrier protein] <=> 3-Oxooctanoyl-[acp]. Hexanoyl-[acp] + Malonyl-[acyl-carrier protein] <=> 3-Oxooctanoyl-[acp] + CO2 + Acyl-carrier protein (R04957, EC 2.3.1.179). Catalysed by 3-oxoacyl-[acyl-carrier-protein] synthase II: fabF.
10. 3-Oxooctanoyl-[acp] <=> (3R)-3-Hydroxyoctanoyl-[acyl-carrier protein]. (3R)-3-Hydroxyoctanoyl-[acyl-carrier protein] + NADP+ <=> 3-Oxooctanoyl-[acp] + NADPH + H+ (R04536, EC 1.1.1.100). Catalysed by 3-oxoacyl-[acyl-carrier protein] reductase: fabG.
11. (3R)-3-Hydroxyoctanoyl-[acyl-carrier protein] <=> trans-Oct-2-enoyl-[acp]. (3R)-3-Hydroxyoctanoyl-[acyl-carrier protein] <=> trans-Oct-2-enoyl-[acp] + H2O (R04537, EC 4.2.1.59). Catalysed by UDP-3-O-[3-hydroxymyristoyl] N-acetylglucosamine deacetylase / 3-hydroxyacyl-[acyl-carrier-protein] dehydratase: WJU16_16010.
12. trans-Oct-2-enoyl-[acp] <=> Octanoyl-[acp]. Reaction R04958 or R04959.
13. Octanoyl-[acp] + Malonyl-[acyl-carrier protein] <=> 3-Oxodecanoyl-[acp]. Octanoyl-[acp] + Malonyl-[acyl-carrier protein] <=> 3-Oxodecanoyl-[acp] + CO2 + Acyl-carrier protein (R04960, EC 2.3.1.179). Catalysed by 3-oxoacyl-[acyl-carrier-protein] synthase II: fabF.
14. 3-Oxodecanoyl-[acp] <=> (3R)-3-Hydroxydecanoyl-[acyl-carrier protein]. (3R)-3-Hydroxydecanoyl-[acyl-carrier protein] + NADP+ <=> 3-Oxodecanoyl-[acp] + NADPH (R04534, EC 1.1.1.100). Catalysed by 3-oxoacyl-[acyl-carrier protein] reductase: fabG.
15. (3R)-3-Hydroxydecanoyl-[acyl-carrier protein] <=> trans-Dec-2-enoyl-[acp]. (3R)-3-Hydroxydecanoyl-[acyl-carrier protein] <=> trans-Dec-2-enoyl-[acp] + H2O (R04535, EC 4.2.1.59). Catalysed by UDP-3-O-[3-hydroxymyristoyl] N-acetylglucosamine deacetylase / 3-hydroxyacyl-[acyl-carrier-protein] dehydratase: WJU16_16010.
16. trans-Dec-2-enoyl-[acp] <=> Decanoyl-[acp]. Reaction R04961 or R04962.
17. Decanoyl-[acp] + Malonyl-[acyl-carrier protein] <=> 3-Oxododecanoyl-[acp]. Decanoyl-[acp] + Malonyl-[acyl-carrier protein] <=> 3-Oxododecanoyl-[acp] + CO2 + Acyl-carrier protein (R04963, EC 2.3.1.179). Catalysed by 3-oxoacyl-[acyl-carrier-protein] synthase II: fabF.
18. 3-Oxododecanoyl-[acp] <=> (3R)-3-Hydroxydodecanoyl-[acyl-carrier protein]. (3R)-3-Hydroxydodecanoyl-[acyl-carrier protein] + NADP+ <=> 3-Oxododecanoyl-[acp] + NADPH + H+ (R04964, EC 1.1.1.100). Catalysed by 3-oxoacyl-[acyl-carrier protein] reductase: fabG.
19. (3R)-3-Hydroxydodecanoyl-[acyl-carrier protein] <=> trans-Dodec-2-enoyl-[acp]. (3R)-3-Hydroxydodecanoyl-[acyl-carrier protein] <=> trans-Dodec-2-enoyl-[acp] + H2O (R04965, EC 4.2.1.59). Catalysed by UDP-3-O-[3-hydroxymyristoyl] N-acetylglucosamine deacetylase / 3-hydroxyacyl-[acyl-carrier-protein] dehydratase: WJU16_16010.
20. trans-Dodec-2-enoyl-[acp] <=> Dodecanoyl-[acyl-carrier protein]. Reaction R04724 or R04725.
21. Dodecanoyl-[acyl-carrier protein] + Malonyl-[acyl-carrier protein] <=> 3-Oxotetradecanoyl-[acp]. Dodecanoyl-[acyl-carrier protein] + Malonyl-[acyl-carrier protein] <=> 3-Oxotetradecanoyl-[acp] + CO2 + Acyl-carrier protein (R04726, EC 2.3.1.179). Catalysed by 3-oxoacyl-[acyl-carrier-protein] synthase II: fabF.
22. 3-Oxotetradecanoyl-[acp] <=> (3R)-3-Hydroxytetradecanoyl-[acyl-carrier protein]. (3R)-3-Hydroxytetradecanoyl-[acyl-carrier protein] + NADP+ <=> 3-Oxotetradecanoyl-[acp] + NADPH + H+ (R04566, EC 1.1.1.100). Catalysed by 3-oxoacyl-[acyl-carrier protein] reductase: fabG.
23. (3R)-3-Hydroxytetradecanoyl-[acyl-carrier protein] <=> trans-Tetradec-2-enoyl-[acp]. (3R)-3-Hydroxytetradecanoyl-[acyl-carrier protein] <=> trans-Tetradec-2-enoyl-[acp] + H2O (R04568, EC 4.2.1.59). Catalysed by UDP-3-O-[3-hydroxymyristoyl] N-acetylglucosamine deacetylase / 3-hydroxyacyl-[acyl-carrier-protein] dehydratase: WJU16_16010.
24. trans-Tetradec-2-enoyl-[acp] <=> Tetradecanoyl-[acp]. Reaction R04966 or R04967.
25. Tetradecanoyl-[acp] + Malonyl-[acyl-carrier protein] <=> 3-Oxohexadecanoyl-[acp]. Tetradecanoyl-[acp] + Malonyl-[acyl-carrier protein] <=> 3-Oxohexadecanoyl-[acp] + CO2 + Acyl-carrier protein (R04968, EC 2.3.1.179). Catalysed by 3-oxoacyl-[acyl-carrier-protein] synthase II: fabF.
26. 3-Oxohexadecanoyl-[acp] <=> (3R)-3-Hydroxypalmitoyl-[acyl-carrier protein]. (3R)-3-Hydroxypalmitoyl-[acyl-carrier protein] + NADP+ <=> 3-Oxohexadecanoyl-[acp] + NADPH + H+ (R04543, EC 1.1.1.100). Catalysed by 3-oxoacyl-[acyl-carrier protein] reductase: fabG.
27. (3R)-3-Hydroxypalmitoyl-[acyl-carrier protein] <=> trans-Hexadec-2-enoyl-[acp]. (3R)-3-Hydroxypalmitoyl-[acyl-carrier protein] <=> trans-Hexadec-2-enoyl-[acp] + H2O (R04544, EC 4.2.1.59). Catalysed by UDP-3-O-[3-hydroxymyristoyl] N-acetylglucosamine deacetylase / 3-hydroxyacyl-[acyl-carrier-protein] dehydratase: WJU16_16010.
28. trans-Hexadec-2-enoyl-[acp] <=> Hexadecanoyl-[acp]. Reaction R04969 or R04970.

Valine/isoleucine biosynthesis, pyruvate => valine / 2-oxobutanoate => isoleucine (module M00019, complete in this genome):
1. Pyruvate <=> (S)-2-Acetolactate. (S)-2-Acetolactate + CO2 <=> 2 Pyruvate (R00226, EC 2.2.1.6). Catalysed by acetolactate synthase I/II/III large subunit: ilvB (WJU16_19715); acetolactate synthase I/III small subunit: ilvN (WJU16_19720).
2. (S)-2-Acetolactate <=> 3-Hydroxy-3-methyl-2-oxobutanoic acid (R05071, EC 1.1.1.86). Catalysed by ketol-acid reductoisomerase: ilvC (WJU16_19725).
3. 3-Hydroxy-3-methyl-2-oxobutanoic acid => (R)-2,3-Dihydroxy-3-methylbutanoate. (R)-2,3-Dihydroxy-3-methylbutanoate + NADP+ <=> 3-Hydroxy-3-methyl-2-oxobutanoic acid + NADPH + H+ (R04440, EC 1.1.1.86). Catalysed by ketol-acid reductoisomerase: ilvC.
Alternative to steps 2-3: (S)-2-Acetolactate => (R)-2,3-Dihydroxy-3-methylbutanoate. (R)-2,3-Dihydroxy-3-methylbutanoate + NADP+ <=> (S)-2-Acetolactate + NADPH + H+ (R04439, EC 1.1.1.86). Catalysed by ketol-acid reductoisomerase: ilvC.
4. (R)-2,3-Dihydroxy-3-methylbutanoate <=> 3-Methyl-2-oxobutanoic acid. (R)-2,3-Dihydroxy-3-methylbutanoate <=> 3-Methyl-2-oxobutanoic acid + H2O (R04441, EC 4.2.1.9). Catalysed by dihydroxy-acid dehydratase: ilvD (WJU16_01775), ilvD (WJU16_19710).
5. 3-Methyl-2-oxobutanoic acid <=> L-Valine. L-Valine + 2-Oxoglutarate <=> 3-Methyl-2-oxobutanoic acid + L-Glutamate (R01214, EC 2.6.1.42). Catalysed by branched-chain amino acid aminotransferase: WJU16_08355.
6. New starting compound: 2-Oxobutanoate <=> (S)-2-Aceto-2-hydroxybutanoate. Pyruvate + 2-Oxobutanoate <=> (S)-2-Aceto-2-hydroxybutanoate + CO2 (R08648, EC 2.2.1.6). Catalysed by acetolactate synthase I/II/III large subunit: ilvB; acetolactate synthase I/III small subunit: ilvN.
7. (S)-2-Aceto-2-hydroxybutanoate <=> (R)-3-Hydroxy-3-methyl-2-oxopentanoate (R05069, EC 1.1.1.86). Catalysed by ketol-acid reductoisomerase: ilvC.
8. (R)-3-Hydroxy-3-methyl-2-oxopentanoate => (R)-2,3-Dihydroxy-3-methylpentanoate. (R)-2,3-Dihydroxy-3-methylpentanoate + NADP+ <=> (R)-3-Hydroxy-3-methyl-2-oxopentanoate + NADPH + H+ (R05068, EC 1.1.1.86). Catalysed by ketol-acid reductoisomerase: ilvC.
9. (R)-2,3-Dihydroxy-3-methylpentanoate <=> (S)-3-Methyl-2-oxopentanoic acid. (R)-2,3-Dihydroxy-3-methylpentanoate <=> (S)-3-Methyl-2-oxopentanoic acid + H2O (R05070, EC 4.2.1.9). Catalysed by dihydroxy-acid dehydratase: ilvD.
10. (S)-3-Methyl-2-oxopentanoic acid <=> L-Isoleucine. L-Isoleucine + 2-Oxoglutarate <=> (S)-3-Methyl-2-oxopentanoic acid + L-Glutamate (R02199, EC 2.6.1.42). Catalysed by branched-chain amino acid aminotransferase: WJU16_08355.

Histidine biosynthesis, PRPP => histidine (module M00026, complete in this genome):
1. 5-Phospho-alpha-D-ribose 1-diphosphate <=> 1-(5-Phospho-D-ribosyl)-ATP. 1-(5-Phospho-D-ribosyl)-ATP + Diphosphate <=> ATP + 5-Phospho-alpha-D-ribose 1-diphosphate (R01071, EC 2.4.2.17). Catalysed by ATP phosphoribosyltransferase: hisG (WJU16_19205).
2. 1-(5-Phospho-D-ribosyl)-ATP <=> Phosphoribosyl-AMP. 1-(5-Phospho-D-ribosyl)-ATP + H2O <=> Phosphoribosyl-AMP + Diphosphate (R04035, EC 3.6.1.31). Catalysed by phosphoribosyl-AMP cyclohydrolase / phosphoribosyl-ATP pyrophosphohydrolase: hisIE (WJU16_19275).
3. Phosphoribosyl-AMP <=> 5-(5-Phospho-D-ribosylaminoformimino)-1-(5-phosphoribosyl)-imidazole-4-carboxamide. Phosphoribosyl-AMP + H2O <=> 5-(5-Phospho-D-ribosylaminoformimino)-1-(5-phosphoribosyl)-imidazole-4-carboxamide (R04037, EC 3.5.4.19). Catalysed by phosphoribosyl-AMP cyclohydrolase / phosphoribosyl-ATP pyrophosphohydrolase: hisIE.
4. 5-(5-Phospho-D-ribosylaminoformimino)-1-(5-phosphoribosyl)-imidazole-4-carboxamide <=> N-(5'-Phospho-D-1'-ribulosylformimino)-5-amino-1-(5''-phospho-D-ribosyl)-4-imidazolecarboxamide (R04640, EC 5.3.1.16). Catalysed by phosphoribosylformimino-5-aminoimidazole carboxamide ribotide isomerase: hisA (WJU16_19265).
5. N-(5'-Phospho-D-1'-ribulosylformimino)-5-amino-1-(5''-phospho-D-ribosyl)-4-imidazolecarboxamide <=> D-erythro-1-(Imidazol-4-yl)glycerol 3-phosphate. N-(5'-Phospho-D-1'-ribulosylformimino)-5-amino-1-(5''-phospho-D-ribosyl)-4-imidazolecarboxamide + L-Glutamine <=> D-erythro-1-(Imidazol-4-yl)glycerol 3-phosphate + 1-(5'-Phosphoribosyl)-5-amino-4-imidazolecarboxamide + L-Glutamate (R04558, EC 4.3.2.10). Catalysed by imidazole glycerol-phosphate synthase subunit HisF: hisF (WJU16_19270); imidazole glycerol-phosphate synthase subunit HisH: hisH (WJU16_19260).
6. D-erythro-1-(Imidazol-4-yl)glycerol 3-phosphate <=> 3-(Imidazol-4-yl)-2-oxopropyl phosphate. D-erythro-1-(Imidazol-4-yl)glycerol 3-phosphate <=> 3-(Imidazol-4-yl)-2-oxopropyl phosphate + H2O (R03457, EC 4.2.1.19). Catalysed by imidazoleglycerol-phosphate dehydratase / histidinol-phosphatase: hisB (WJU16_19220).
7. 3-(Imidazol-4-yl)-2-oxopropyl phosphate <=> L-Histidinol phosphate. L-Histidinol phosphate + 2-Oxoglutarate <=> 3-(Imidazol-4-yl)-2-oxopropyl phosphate + L-Glutamate (R03243, EC 2.6.1.9). Catalysed by histidinol-phosphate aminotransferase: hisC (WJU16_19215).
8. L-Histidinol phosphate <=> L-Histidinol. L-Histidinol phosphate + H2O <=> L-Histidinol + Orthophosphate (R03013, EC 3.1.3.15). Catalysed by imidazoleglycerol-phosphate dehydratase / histidinol-phosphatase: hisB.
9. L-Histidinol <=> L-Histidinal. L-Histidinol + NAD+ <=> L-Histidinal + NADH + H+ (R03012, EC 1.1.1.23). Catalysed by histidinol dehydrogenase: hisD (WJU16_19210).
10. L-Histidinal <=> L-Histidine. L-Histidinal + H2O + NAD+ <=> L-Histidine + NADH + H+ (R01163, EC 1.1.1.23). Catalysed by histidinol dehydrogenase: hisD.

Glycolysis (Embden-Meyerhof pathway), glucose => pyruvate (module M00001, complete in this genome):
1. alpha-D-Glucose <=> alpha-D-Glucose 6-phosphate. Reaction R01786 or R02189 or R09085.
2. alpha-D-Glucose 6-phosphate <=> D-Fructose 6-phosphate (R13199, EC 5.3.1.9). Catalysed by glucose-6-phosphate isomerase: pgi (WJU16_24970).
3. D-Fructose 6-phosphate <=> D-Fructose 1,6-bisphosphate. ATP + D-Fructose 6-phosphate <=> ADP + D-Fructose 1,6-bisphosphate (R00756, EC 2.7.1.11). Catalysed by 6-phosphofructokinase 1: pfkA (WJU16_06225).
4. D-Fructose 1,6-bisphosphate <=> Glycerone phosphate + D-Glyceraldehyde 3-phosphate (R01068, EC 4.1.2.13). Catalysed by fructose-bisphosphate aldolase, class II: fbaA (WJU16_00430).
5. Glycerone phosphate <=> D-Glyceraldehyde 3-phosphate. D-Glyceraldehyde 3-phosphate <=> Glycerone phosphate (R01015, EC 5.3.1.1). Catalysed by triosephosphate isomerase (TIM): tpiA (WJU16_21555).
6. D-Glyceraldehyde 3-phosphate <=> 3-Phospho-D-glyceroyl phosphate. D-Glyceraldehyde 3-phosphate + Orthophosphate + NAD+ <=> 3-Phospho-D-glyceroyl phosphate + NADH + H+ (R01061, EC 1.2.1.12). Catalysed by glyceraldehyde 3-phosphate dehydrogenase (phosphorylating): gap (WJU16_16830).
7. 3-Phospho-D-glyceroyl phosphate <=> 3-Phospho-D-glycerate. Reaction R01512.
8. 3-Phospho-D-glycerate <=> 2-Phospho-D-glycerate. 2-Phospho-D-glycerate <=> 3-Phospho-D-glycerate (R01518, EC 5.4.2.12). Catalysed by 2,3-bisphosphoglycerate-independent phosphoglycerate mutase: gpmI (WJU16_14660).
9. 2-Phospho-D-glycerate <=> Phosphoenolpyruvate. 2-Phospho-D-glycerate <=> Phosphoenolpyruvate + H2O (R00658, EC 4.2.1.11). Catalysed by enolase 1/2/3: eno (WJU16_10795).
10. Phosphoenolpyruvate <=> Pyruvate. ATP + Pyruvate <=> ADP + Phosphoenolpyruvate (R00200, EC 2.7.1.40). Catalysed by pyruvate kinase: pyk (WJU16_06230).

Heme biosynthesis, plants and bacteria, glutamate => heme (module M00121, complete in this genome):
1. L-Glutamate <=> L-Glutamyl-tRNA(Glu). tRNA(Glu) + L-Glutamate + ATP <=> L-Glutamyl-tRNA(Glu) + Diphosphate + AMP (R05578, EC 6.1.1.17). Catalysed by glutamyl-tRNA synthetase: gltX (WJU16_15435).
2. L-Glutamyl-tRNA(Glu) <=> (S)-4-Amino-5-oxopentanoate. L-Glutamyl-tRNA(Glu) + NADPH + H+ <=> (S)-4-Amino-5-oxopentanoate + tRNA(Glu) + NADP+ (R04109, EC 1.2.1.70). Catalysed by glutamyl-tRNA reductase: hemA (WJU16_19985).
3. (S)-4-Amino-5-oxopentanoate <=> 5-Aminolevulinate. Reaction R02272.
4. 5-Aminolevulinate <=> Porphobilinogen. 2 5-Aminolevulinate <=> Porphobilinogen + 2 H2O (R00036, EC 4.2.1.24). Catalysed by porphobilinogen synthase: hemB (WJU16_19960).
5. Porphobilinogen <=> Hydroxymethylbilane. 4 Porphobilinogen + H2O <=> Hydroxymethylbilane + 4 Ammonia (R00084, EC 2.5.1.61). Catalysed by hydroxymethylbilane synthase: hemC (WJU16_19980).
6. Hydroxymethylbilane <=> Uroporphyrinogen III. Reaction R03165.
7. Uroporphyrinogen III <=> Coproporphyrinogen III. Uroporphyrinogen III <=> Coproporphyrinogen III + 4 CO2 (R03197, EC 4.1.1.37). Catalysed by uroporphyrinogen decarboxylase: hemE (WJU16_19970).
8. Coproporphyrinogen III <=> Protoporphyrinogen IX. Coproporphyrinogen III + Oxygen <=> Protoporphyrinogen IX + 2 CO2 + 2 H2O (R03220, EC 1.3.3.3). Catalysed by coproporphyrinogen III oxidase: hemF (WJU16_19965). Alternatively: Coproporphyrinogen III + 2 S-Adenosyl-L-methionine <=> Protoporphyrinogen IX + 2 CO2 + 2 L-Methionine + 2 5'-Deoxyadenosine (R06895, EC 1.3.98.3). Catalysed by oxygen-independent coproporphyrinogen III oxidase: hemN (WJU16_07770).
9. Protoporphyrinogen IX <=> Protoporphyrin. Reaction R03222 or R09489 or R12605.
10. Protoporphyrin <=> Heme. Protoporphyrin + Fe2+ <=> Heme + 2 H+ (R00310, EC 4.98.1.1). Catalysed by protoporphyrin/coproporphyrin ferrochelatase: hemH (WJU16_19990).

Gluconeogenesis, oxaloacetate => fructose-6P (module M00003, complete in this genome):
1. Oxaloacetate <=> Phosphoenolpyruvate. ATP + Oxaloacetate <=> ADP + Phosphoenolpyruvate + CO2 (R00341, EC 4.1.1.49). Catalysed by phosphoenolpyruvate carboxykinase (ATP): pckA (WJU16_17455).
2. Phosphoenolpyruvate <=> 2-Phospho-D-glycerate. Reaction R00658 (eno), as in step 9 of module M00001.
3. 2-Phospho-D-glycerate <=> 3-Phospho-D-glycerate. Reaction R01518 (gpmI), as in step 8 of module M00001.
4. 3-Phospho-D-glycerate <=> 3-Phospho-D-glyceroyl phosphate. Reaction R01512.
5. 3-Phospho-D-glyceroyl phosphate <=> D-Glyceraldehyde 3-phosphate. Reaction R01061 (gap), as in step 6 of module M00001.
6. D-Glyceraldehyde 3-phosphate <=> Glycerone phosphate. Reaction R01015 (tpiA), as in step 5 of module M00001.
7. Glycerone phosphate + D-Glyceraldehyde 3-phosphate <=> D-Fructose 1,6-bisphosphate. Reaction R01068 (fbaA), as in step 4 of module M00001.
8. D-Fructose 1,6-bisphosphate <=> D-Fructose 6-phosphate. D-Fructose 1,6-bisphosphate + H2O <=> D-Fructose 6-phosphate + Orthophosphate (R00762, EC 3.1.3.11). Catalysed by fructose-1,6-bisphosphatase I: fbp (WJU16_02245), fbp (WJU16_05480).

C5 isoprenoid biosynthesis, non-mevalonate pathway (module M00096, complete in this genome):
1. D-Glyceraldehyde 3-phosphate + Pyruvate <=> 1-Deoxy-D-xylulose 5-phosphate. Pyruvate + D-Glyceraldehyde 3-phosphate <=> 1-Deoxy-D-xylulose 5-phosphate + CO2 (R05636, EC 2.2.1.7). Catalysed by 1-deoxy-D-xylulose-5-phosphate synthase: dxs (WJU16_15115).
2. 1-Deoxy-D-xylulose 5-phosphate <=> 2-C-Methyl-D-erythritol 4-phosphate. 2-C-Methyl-D-erythritol 4-phosphate + NADP+ <=> 1-Deoxy-D-xylulose 5-phosphate + NADPH + H+ (R05688, EC 1.1.1.267). Catalysed by 1-deoxy-D-xylulose-5-phosphate reductoisomerase: dxr (WJU16_06685).
3. 2-C-Methyl-D-erythritol 4-phosphate <=> 4-(Cytidine 5'-diphospho)-2-C-methyl-D-erythritol. Reaction R05633.
4. 4-(Cytidine 5'-diphospho)-2-C-methyl-D-erythritol <=> 2-Phospho-4-(cytidine 5'-diphospho)-2-C-methyl-D-erythritol. 4-(Cytidine 5'-diphospho)-2-C-methyl-D-erythritol + ATP <=> 2-Phospho-4-(cytidine 5'-diphospho)-2-C-methyl-D-erythritol + ADP (R05634, EC 2.7.1.148). Catalysed by 4-diphosphocytidyl-2-C-methyl-D-erythritol kinase: ispE (WJU16_25975).
5. 2-Phospho-4-(cytidine 5'-diphospho)-2-C-methyl-D-erythritol <=> 2-C-Methyl-D-erythritol 2,4-cyclodiphosphate. 2-Phospho-4-(cytidine 5'-diphospho)-2-C-methyl-D-erythritol <=> 2-C-Methyl-D-erythritol 2,4-cyclodiphosphate + CMP (R05637, EC 4.6.1.12). Catalysed by 2-C-methyl-D-erythritol 2,4-cyclodiphosphate synthase: ispF (WJU16_10750).
6. 2-C-Methyl-D-erythritol 2,4-cyclodiphosphate <=> 1-Hydroxy-2-methyl-2-butenyl 4-diphosphate. 2-C-Methyl-D-erythritol 2,4-cyclodiphosphate + 2 Reduced ferredoxin <=> 1-Hydroxy-2-methyl-2-butenyl 4-diphosphate + H2O + 2 Oxidized ferredoxin (R08689, EC 1.17.7.1). Catalysed by (E)-4-hydroxy-3-methylbut-2-enyl-diphosphate synthase: ispG (WJU16_14310). Alternatively: 1-Hydroxy-2-methyl-2-butenyl 4-diphosphate + H2O + Oxidized flavodoxin <=> 2-C-Methyl-D-erythritol 2,4-cyclodiphosphate + Reduced flavodoxin (R10859, EC 1.17.7.3). Catalysed by (E)-4-hydroxy-3-methylbut-2-enyl-diphosphate synthase: ispG.
7. 1-Hydroxy-2-methyl-2-butenyl 4-diphosphate <=> Isopentenyl diphosphate. Reaction R05884.
8. Isopentenyl diphosphate <=> Dimethylallyl diphosphate (R01123, EC 5.3.3.2). Catalysed by isopentenyl-diphosphate Delta-isomerase: idi (WJU16_11245).

Lysine biosynthesis, DAP aminotransferase pathway, aspartate => lysine (module M00527, complete in this genome):
1. L-Aspartate <=> 4-Phospho-L-aspartate. ATP + L-Aspartate <=> ADP + 4-Phospho-L-aspartate (R00480, EC 2.7.2.4). Catalysed by bifunctional aspartokinase / homoserine dehydrogenase 1: thrA (WJU16_02500).
2. 4-Phospho-L-aspartate <=> L-Aspartate 4-semialdehyde. L-Aspartate 4-semialdehyde + Orthophosphate + NADP+ <=> 4-Phospho-L-aspartate + NADPH + H+ (R02291, EC 1.2.1.11). Catalysed by aspartate-semialdehyde dehydrogenase: WJU16_12060.
3. L-Aspartate 4-semialdehyde <=> (2S,4S)-4-Hydroxy-2,3,4,5-tetrahydrodipicolinate. Reaction R10147.
4. (2S,4S)-4-Hydroxy-2,3,4,5-tetrahydrodipicolinate <=> 2,3,4,5-Tetrahydrodipicolinate. 2,3,4,5-Tetrahydrodipicolinate + NAD+ + H2O <=> (2S,4S)-4-Hydroxy-2,3,4,5-tetrahydrodipicolinate + NADH + H+ (R04198, EC 1.17.1.8). Catalysed by 4-hydroxy-tetrahydrodipicolinate reductase: dapB (WJU16_06795). Alternatively: 2,3,4,5-Tetrahydrodipicolinate + NADP+ + H2O <=> (2S,4S)-4-Hydroxy-2,3,4,5-tetrahydrodipicolinate + NADPH + H+ (R04199, EC 1.17.1.8). Catalysed by 4-hydroxy-tetrahydrodipicolinate reductase: dapB.
5. 2,3,4,5-Tetrahydrodipicolinate <=> LL-2,6-Diaminoheptanedioate. Reaction R07613.
6. LL-2,6-Diaminoheptanedioate <=> meso-2,6-Diaminoheptanedioate (R02735, EC 5.1.1.7). Catalysed by diaminopimelate epimerase: dapF (WJU16_23865).
7. meso-2,6-Diaminoheptanedioate <=> L-Lysine. meso-2,6-Diaminoheptanedioate <=> L-Lysine + CO2 (R00451, EC 4.1.1.20). Catalysed by diaminopimelate decarboxylase: lysA (WJU16_16415).

Threonine biosynthesis, aspartate => homoserine => threonine (module M00018, complete in this genome):
1. L-Aspartate <=> 4-Phospho-L-aspartate. Reaction R00480 (thrA), as in step 1 of module M00527.
2. 4-Phospho-L-aspartate <=> L-Aspartate 4-semialdehyde. Reaction R02291 (WJU16_12060), as in step 2 of module M00527.
3. L-Aspartate 4-semialdehyde <=> L-Homoserine. L-Homoserine + NAD+ <=> L-Aspartate 4-semialdehyde + NADH + H+ (R01773, EC 1.1.1.3). Catalysed by homoserine dehydrogenase: WJU16_07170; bifunctional aspartokinase / homoserine dehydrogenase 1: thrA. Alternatively: L-Homoserine + NADP+ <=> L-Aspartate 4-semialdehyde + NADPH + H+ (R01775, EC 1.1.1.3). Catalysed by homoserine dehydrogenase: WJU16_07170; bifunctional aspartokinase / homoserine dehydrogenase 1: thrA.
4. L-Homoserine <=> O-Phospho-L-homoserine. ATP + L-Homoserine <=> ADP + O-Phospho-L-homoserine (R01771, EC 2.7.1.39). Catalysed by homoserine kinase: WJU16_02505.
5. O-Phospho-L-homoserine <=> L-Threonine. O-Phospho-L-homoserine + H2O <=> L-Threonine + Orthophosphate (R01466, EC 4.2.3.1). Catalysed by threonine synthase: thrC (WJU16_02510).

Citrate cycle, second carbon oxidation, 2-oxoglutarate => oxaloacetate (module M00011, complete in this genome):
1. 2-Oxoglutarate + Enzyme N6-(lipoyl)lysine => [Dihydrolipoyllysine-residue succinyltransferase] S-succinyldihydrolipoyllysine. Reaction R00621 then R03316 or R01700.
2. [Dihydrolipoyllysine-residue succinyltransferase] S-succinyldihydrolipoyllysine => Succinyl-CoA + Enzyme N6-(dihydrolipoyl)lysine. Reaction R02570.
3. Enzyme N6-(dihydrolipoyl)lysine <=> Enzyme N6-(lipoyl)lysine. Enzyme N6-(dihydrolipoyl)lysine + NAD+ <=> Enzyme N6-(lipoyl)lysine + NADH + H+ (R07618, EC 1.8.1.4). Catalysed by dihydrolipoyl dehydrogenase: lpdA (WJU16_12955), lpdA (WJU16_21165).
4. Succinyl-CoA <=> Succinate. ATP + Succinate + CoA <=> ADP + Orthophosphate + Succinyl-CoA (R00405, EC 6.2.1.5). Catalysed by succinyl-CoA synthetase alpha subunit: sucD (WJU16_10560); succinyl-CoA synthetase beta subunit: sucC (WJU16_07805).
5. Succinate <=> Fumarate. Quinone + Succinate <=> Hydroquinone + Fumarate (R02164, EC 1.3.5.1). Catalysed by succinate dehydrogenase flavoprotein subunit: WJU16_07325.
6. Fumarate <=> (S)-Malate. (S)-Malate <=> Fumarate + H2O (R01082, EC 4.2.1.2). Catalysed by fumarate hydratase, class II: fumC (WJU16_15460).
7. (S)-Malate <=> Oxaloacetate. (S)-Malate + NAD+ <=> Oxaloacetate + NADH + H+ (R00342, EC 1.1.1.37). Catalysed by malate dehydrogenase: mdh (WJU16_18630).

Pentose phosphate pathway, oxidative phase, glucose-6P => ribulose-5P (module M00006, complete in this genome):
1. beta-D-Glucose 6-phosphate <=> D-Glucono-1,5-lactone 6-phosphate. beta-D-Glucose 6-phosphate + NADP+ <=> D-Glucono-1,5-lactone 6-phosphate + NADPH + H+ (R02736, EC 1.1.1.363, 1.1.1.49). Catalysed by glucose-6-phosphate 1-dehydrogenase: zwf (WJU16_09340). Alternatively: beta-D-Glucose 6-phosphate + NAD+ <=> D-Glucono-1,5-lactone 6-phosphate + NADH + H+ (R10907, EC 1.1.1.363). Catalysed by glucose-6-phosphate 1-dehydrogenase: zwf.
2. D-Glucono-1,5-lactone 6-phosphate <=> 6-Phospho-D-gluconate. D-Glucono-1,5-lactone 6-phosphate + H2O <=> 6-Phospho-D-gluconate (R02035, EC 3.1.1.31). Catalysed by 6-phosphogluconolactonase: pgl (WJU16_09335).
3. 6-Phospho-D-gluconate <=> D-Ribulose 5-phosphate. 6-Phospho-D-gluconate + NADP+ <=> D-Ribulose 5-phosphate + CO2 + NADPH + H+ (R01528, EC 1.1.1.44). Catalysed by 6-phosphogluconate dehydrogenase: gndA (WJU16_09345). Alternatively: 6-Phospho-D-gluconate + NAD+ <=> D-Ribulose 5-phosphate + CO2 + NADH + H+ (R10221, EC 1.1.1.343). Catalysed by 6-phosphogluconate dehydrogenase: gndA.

Histidine degradation, histidine => N-formiminoglutamate => glutamate (module M00045, complete in this genome):
1. L-Histidine <=> Urocanate. L-Histidine <=> Urocanate + Ammonia (R01168, EC 4.3.1.3). Catalysed by histidine ammonia-lyase: hutH (WJU16_06890).
2. Urocanate <=> 4-Imidazolone-5-propanoate. 4-Imidazolone-5-propanoate <=> Urocanate + H2O (R02914, EC 4.2.1.49). Catalysed by urocanate hydratase: hutU (WJU16_06885).
3. 4-Imidazolone-5-propanoate <=> N-Formimino-L-glutamate. 4-Imidazolone-5-propanoate + H2O <=> N-Formimino-L-glutamate (R02288, EC 3.5.2.7). Catalysed by imidazolonepropionase: hutI (WJU16_06880).
4. N-Formimino-L-glutamate <=> N-Formyl-L-glutamate. Reaction R02286.
5. N-Formyl-L-glutamate <=> L-Glutamate. Reaction R00525.
Alternative to steps 4-5: N-Formimino-L-glutamate <=> L-Glutamate. N-Formimino-L-glutamate + H2O <=> L-Glutamate + Formamide (R02285, EC 3.5.3.8). Catalysed by formiminoglutamase: hutG (WJU16_06875).

Pantothenate biosynthesis, valine/L-aspartate => pantothenate (module M00119, complete in this genome):
1. L-Valine <=> 3-Methyl-2-oxobutanoic acid. Reaction R01214 (WJU16_08355), as in step 5 of module M00019.
2. 3-Methyl-2-oxobutanoic acid <=> 2-Dehydropantoate. 5,10-Methylenetetrahydrofolate + 3-Methyl-2-oxobutanoic acid + H2O <=> Tetrahydrofolate + 2-Dehydropantoate (R01226, EC 2.1.2.11). Catalysed by 3-methyl-2-oxobutanoate hydroxymethyltransferase: panB (WJU16_00315).
3. 2-Dehydropantoate <=> (R)-Pantoate. Reaction R02472.
4. New starting compound: L-Aspartate <=> beta-Alanine. L-Aspartate <=> beta-Alanine + CO2 (R00489, EC 4.1.1.11). Catalysed by aspartate 1-decarboxylase: panD (WJU16_00295).
5. (R)-Pantoate + beta-Alanine <=> Pantothenate. ATP + (R)-Pantoate + beta-Alanine <=> AMP + Diphosphate + Pantothenate (R02473, EC 6.3.2.1). Catalysed by pantoate--beta-alanine ligase: panC (WJU16_00290).

Biotin biosynthesis, pimeloyl-ACP/CoA => biotin (module M00123, complete in this genome):
1. Pimeloyl-[acyl-carrier protein] <=> 8-Amino-7-oxononanoate. Pimeloyl-[acyl-carrier protein] + L-Alanine <=> 8-Amino-7-oxononanoate + Acyl-carrier protein + CO2 (R10124, EC 2.3.1.47). Catalysed by 8-amino-7-oxononanoate synthase: WJU16_04160.
2. New starting compound: Pimeloyl-CoA <=> 8-Amino-7-oxononanoate. Pimeloyl-CoA + L-Alanine <=> 8-Amino-7-oxononanoate + CoA + CO2 (R03210, EC 2.3.1.47). Catalysed by 8-amino-7-oxononanoate synthase: WJU16_04160.
3. 8-Amino-7-oxononanoate <=> 7,8-Diaminononanoate. Reaction R03231.
4. 7,8-Diaminononanoate <=> Dethiobiotin. ATP + 7,8-Diaminononanoate + CO2 <=> ADP + Orthophosphate + Dethiobiotin (R03182, EC 6.3.3.3). Catalysed by dethiobiotin synthetase: bioD (WJU16_00410).
5. Dethiobiotin <=> Biotin. Dethiobiotin + Sulfur donor + 2 S-Adenosyl-L-methionine + 2 e- + 2 H+ <=> Biotin + 2 L-Methionine + 2 5'-Deoxyadenosine (R01078, EC 2.8.1.6). Catalysed by biotin synthase: bioB (WJU16_06055).

Glycine cleavage system (module M00621, complete in this genome):
1. Glycine + Lipoylprotein <=> [Protein]-S8-aminomethyldihydrolipoyllysine + CO2 (R03425, EC 1.4.4.2). Catalysed by glycine cleavage system P protein (glycine dehydrogenase): gcvP (WJU16_19885).
2. [Protein]-S8-aminomethyldihydrolipoyllysine + Tetrahydrofolate <=> Dihydrolipoylprotein + 5,10-Methylenetetrahydrofolate + Ammonia (R04125, EC 2.1.2.10). Catalysed by glycine cleavage system T protein (aminomethyltransferase): gcvT (WJU16_13385).
